# O-Antigen repeat unit biosynthesis - Microbacterium sp. SGAir0570
KEGG pathway mics00542
Organism: Microbacterium sp. SGAir0570 (Prokaryotes > Bacteria > Actinomycetota > Microbacterium)
Genes are placed on KEGG's reference pathway by orthology. The organism may not use every step.
Class: Metabolism > Glycan biosynthesis and metabolism

Genes:
  C1N74_11455: undecaprenyl/decaprenyl-phosphate alpha-N-acetylglucosaminyl 1-phosphate transferase [K02851; EC 2.7.8.33, 2.7.8.35]
